Cardiolipin Biosynthesis CL(22:5(4Z,7Z,10Z,13Z,16Z)/18:0/18:4(6Z,9Z,12Z,15Z)/22:5(7Z,10Z,13Z,16Z,19Z)) (SMP0695486)

Organism: Rattus norvegicus
Category: Metabolite Pathway / Metabolic

Description:
Cardiolipin (CL) is an important component of the inner mitochondrial membrane where it constitutes about 20% of the total lipid composition. It is essential for the optimal function of numerous enzymes that are involved in mitochondrial energy metabolism (Wikipedia). Cardiolipin biosynthesis occurs mainly in the mitochondria, but there also exists an alternative synthesis route for CDP-diacylglycerol that takes place in the endoplasmic reticulum. This second route may supplement this pathway. All membrane-localized enzymes are coloured dark green in the image. First, dihydroxyacetone phosphate (or glycerone phosphate) from glycolysis is used by the cytosolic enzyme glycerol-3-phosphate dehydrogenase [NAD(+)] to synthesize sn-glycerol 3-phosphate. Second, the mitochondrial outer membrane enzyme glycerol-3-phosphate acyltransferase esterifies an acyl-group to the sn-1 position of sn-glycerol 3-phosphate to form 1-acyl-sn-glycerol 3-phosphate (lysophosphatidic acid or LPA). Third, the enzyme 1-acyl-sn-glycerol-3-phosphate acyltransferase converts LPA into phosphatidic acid (PA or 1,2-diacyl-sn-glycerol 3-phosphate) by esterifying an acyl-group to the sn-2 position of the glycerol backbone. PA is then transferred to the inner mitochondrial membrane to continue cardiolipin synthesis. Fourth, magnesium-dependent phosphatidate cytidylyltransferase catalyzes the conversion of PA into CDP-diacylglycerol. Fifth, CDP-diacylglycerol--glycerol-3-phosphate 3-phosphatidyltransferase synthesizes phosphatidylglycerophosphate (PGP). Sixth, phosphatidylglycerophosphatase and protein-tyrosine phosphatase dephosphorylates PGP to form phosphatidylglycerol (PG). Last, cardiolipin synthase catalyzes the synthesis of cardiolipin by transferring a phosphatidyl group from a second CDP-diacylglycerol to PG. It requires a divalent metal cation cofactor.

References:
PMID 15057822, PMID 22673903, PMID 15489334, PMID 15632090